De Novo Triacylglycerol Biosynthesis TG(18:0/22:1(13Z)/22:2(13Z,16Z)) (SMP0074814, PW075830)

Organism: Bos taurus
Category: Metabolite Pathway / Metabolic
Propagated by homology from SMP0018547

Summary:
A triglyceride (TG, triacylglycerol, TAG, or triacylglyceride) is an ester derived from glycerol and three fatty acids. Triglycerides are the main constituents of body fat in humans and other animals, as well as vegetable fat. They are also present in the blood to enable the bidirectional transference of adipose fat and blood glucose from the liver, and are a major component of human skin oils (Wikipedia). De novo biosynthesis of triglycerides is also known as the phosphatidic acid pathway, and it is mainly associated with the liver and adipose tissue. All membrane-localized enzymes are coloured dark green in the image. First, dihydroxyacetone phosphate (or glycerone phosphate) from glycolysis is used by the cytosolic enzyme glycerol-3-phosphate dehydrogenase [NAD(+)] to synthesize sn-glycerol 3-phosphate. Second, the mitochondrial outer membrane enzyme glycerol-3-phosphate acyltransferase esterifies an acyl-group to the sn-1 position of sn-glycerol 3-phosphate to form 1-acyl-sn-glycerol 3-phosphate (lysophosphatidic acid or LPA). The next three steps are localized to the endoplasmic reticulum membrane. The enzyme 1-acyl-sn-glycerol-3-phosphate acyltransferase converts LPA into phosphatidic acid (1,2-diacyl-sn-glycerol 3-phosphate) by esterifying an acyl-group to the sn-2 position of the glycerol backbone. Next, magnesium-dependent phosphatidate phosphatase catalyzes the conversion of phosphatidic acid into diacylglycerol. Last, the enzyme diacylglycerol O-acyltransferase synthesizes triacylglycerol from diacylglycerol and a fatty acyl-CoA.

Steps:
1. NADH + Dihydroxyacetone phosphate + Hydrogen Ion => NAD + Glycerol 3-phosphate; enzyme: Glycerol-3-phosphate dehydrogenase [NAD(+)], cytoplasmic (GPD1)
2. Stearoyl-CoA + Glycerol 3-phosphate => Coenzyme A + LPA(18:0/0:0); enzyme: Dihydroxyacetone phosphate acyltransferase (GNPAT)
3. Transport: LPA(18:0/0:0) [Mitochondrial Outer Membrane] => LPA(18:0/0:0) [Endoplasmic Reticulum Membrane]
4. LPA(18:0/0:0) + Erucoyl-CoA => Coenzyme A + PA(18:0/22:1(13Z)); enzyme: 1-acyl-sn-glycerol-3-phosphate acyltransferase alpha (AGPAT1)
5. Water + PA(18:0/22:1(13Z)) => DG(18:0/22:1(13Z)/0:0) + Phosphate; enzyme: Lipin 1 (LPIN1)
6. DG(18:0/22:1(13Z)/0:0) + Docosadienoyl-CoA => TG(18:0/22:1(13Z)/22:2(13Z,16Z)) + Coenzyme A; enzyme: Diacylglycerol O-acyltransferase 1 (DGAT1)

Linked pathways:
Glycolysis via Dihydroxyacetone phosphate

Proteins:
Glycerol-3-phosphate dehydrogenase [NAD(+)], cytoplasmic (GPD1, Q5EA88); Dihydroxyacetone phosphate acyltransferase (GNPAT, A4IF87); Lipin 1 (LPIN1, E1BPE8); Diacylglycerol O-acyltransferase 1 (DGAT1, Q8MK44); 1-acyl-sn-glycerol-3-phosphate acyltransferase alpha (AGPAT1, Q95JH2)

Metabolites:
Coenzyme A; DG(18:0/22:1(13Z)/0:0); Dihydroxyacetone phosphate; Docosadienoyl-CoA; Erucoyl-CoA; Glycerol 3-phosphate; Hydrogen Ion; LPA(18:0/0:0); NAD; NADH; PA(18:0/22:1(13Z)); Phosphate; Stearoyl-CoA; TG(18:0/22:1(13Z)/22:2(13Z,16Z)); Water

References:
PMID 8944226, PMID 16305752, PMID 11860120, PMID 19393038, PMID 11827942, PMID 12077321